One subsystem of SRR9275470.asm1 (Gibbons-Lab/2021_microbiome_course_data), a genome-scale metabolic model of an organism or community that the file does not name: 3 reactions.
The model file names no subsystems; reactions are grouped by the subsystem or pathway that their identifiers have in BiGG, VMH, KEGG or MetaCyc, so a group may be only a fragment of its pathway.

1. Release of biotin across the basolatral membrane
   Biotin [cytosol] ⇌ Biotin [extracellular space]

2. DHPt
   4,5-dihydroxy-2,3-pentanedione [cytosol] → 4,5-dihydroxy-2,3-pentanedione [extracellular space]

3. IBTOLt
   Isobutanol [cytosol] → Isobutanol [extracellular space]

Subsystem: Transport of unknown mechanism